Reactions with no subsystem in Acinetobacter calcoaceticus subsp anitratus XM1570
Subsystem of AGORA2 Acinetobacter calcoaceticus subsp anitratus XM1570, a genome-scale metabolic model of Acinetobacter calcoaceticus subsp anitratus XM1570, version 2.01. It holds 23 reactions and 14 genes.

1. ATP synthase (four protons for one ATP), periplasmatic
   ADP [cytosol] + 4 H+ [periplasm] + phosphate [cytosol] => ATP [cytosol] + H2O [cytosol] + 3 H+ [cytosol]

2. cytochrome oxidase bd (ubiquinol-8: 2 protons), periplasmatic
   2 H+ [cytosol] + 0.5 O2 [cytosol] + Ubiquinol-8 [cytosol] => H2O [cytosol] + 2 H+ [periplasm] + Ubiquinone-8 [cytosol]

3. FMNH2-dependent monooxygenase, EC 1.14.14.5
   Reduced FMN + Isethionic acid + O2 => FMN + glycolaldehyde + H2O + H+ + Sulfite  (cytosol)
   Genes: WP_017482368.1 or B855_RS18975

4. FMNH2-dependent monooxygenase (methanesulfonate), EC 1.14.14.34, 1.14.14.5, 1.14.14.
   Reduced FMN + methanesulfonate + O2 => formaldehyde + FMN + H2O + H+ + Sulfite  (cytosol)
   Genes: WP_017482368.1 or B855_RS18975

5. FMNH2-dependent monooxygenase (ethanesulfonate)
   ethanesulfonate + Reduced FMN + O2 => Acetaldehyde + FMN + H2O + H+ + Sulfite  (cytosol)
   Genes: WP_017482368.1 or B855_RS18975

6. FMNH2-dependent monooxygenase (butanesulfonate), EC 1.14.14.5
   butanesulfonate + Reduced FMN + O2 => Butanal + FMN + H2O + H+ + Sulfite  (cytosol)
   Genes: WP_017482368.1 or B855_RS18975

7. FMN-dependent monooxygenase (hexanesulfonate)
   Reduced FMN + hexanesulfonate + O2 => FMN + H2O + H+ + hexanal + Sulfite  (cytosol)
   Genes: B855_RS18975 or WP_017482368.1

8. FMNH2-dependent monooxygenase (sulfoacetate)
   Reduced FMN + O2 + sulfoacetate => FMN + glyoxylate + H2O + H+ + Sulfite  (cytosol)
   Genes: B855_RS18975 or WP_017482368.1

9. flavin reductase (NAD), EC 1.5.1.36, 1.5.1.41
   H+ + NADH + Riboflavin => NAD+ + Reduced riboflavin  (cytosol)
   Genes: B855_RS00910

10. ferredoxin oxidoreductase, EC 1.18.1.2
   Reduced ferredoxin + NADP+ <=> Oxidized ferredoxin + H+ + NADPH  (cytosol)
   Genes: B855_RS03210 or B855_RS07480 or WP_005803183.1 or WP_002118187.1 or WP_002120057.1

11. hydrogenase (ubiquinone-8: 2 protons), periplasmatic
   Hydrogen [cytosol] + 2 H+ [cytosol] + Ubiquinone-8 [cytosol] => 2 H+ [periplasm] + Ubiquinol-8 [cytosol]

12. NADH dehydrogenase (ubiquinone-8 ), EC 1.6.5.3
   H+ + NADH + Ubiquinone-8 => NAD+ + Ubiquinol-8  (cytosol)
   Genes: B855_RS05720 or B855_RS01815

13. NADH dehydrogenase (ubiquinone-8 & 3.5 protons), periplasmatic
   4.5 H+ [cytosol] + NADH [cytosol] + Ubiquinone-8 [cytosol] => 3.5 H+ [periplasm] + NAD+ [cytosol] + Ubiquinol-8 [cytosol]

14. NADH dehydrogenase (demethylmenaquinone-8 & 2.8 protons), periplasmatic
   2-Demethylmenaquinone 8 [cytosol] + 3.8 H+ [cytosol] + NADH [cytosol] => 2-Demethylmenaquinol 8 [cytosol] + 2.8 H+ [periplasm] + NAD+ [cytosol]

15. NADH dehydrogenase (demethylmenaquinone-8 & 0 protons), EC 1.6.5.3
   2-Demethylmenaquinone 8 + H+ + NADH => 2-Demethylmenaquinol 8 + NAD+  (cytosol)
   Genes: B855_RS01815 or B855_RS05720

16. nitrite Reductase (NADH), EC 1.7.1.15
   5 H+ + 3 NADH + Nitrite => 2 H2O + 3 NAD+ + Ammonium  (cytosol)
   Genes: 1235833.3.786_49.peg or 1235833.3.787_49.peg

17. Nitrite reductase (NADP), EC 1.7.1.4
   5 H+ + 3 NADPH + Nitrite => 2 H2O + 3 NADP+ + Ammonium  (cytosol)
   Genes: 1235833.3.786_49.peg or 1235833.3.787_49.peg

18. sn-glycerol 3-phosphate:quinone oxidoreductase
   Glycerol 3-phosphate + Chinone <=> Dihydroxyacetone phosphate + Hydroquinone  (cytosol)
   Genes: WP_002115297.1 or WP_002115524.1

19. Cytochrome oxidase, proton pump (Menaquinol), periplasmatic
   4 H+ [cytosol] + Menaquinol 8 [cytosol] + 0.5 O2 [cytosol] => H2O [cytosol] + 4 H+ [periplasm] + Menaquinone 8 [cytosol]

20. NADH dehydrogenase (menaquinone-8 & 0 protons), EC 1.6.5.3
   H+ + Menaquinone 8 + NADH => Menaquinol 8 + NAD+  (cytosol)
   Genes: B855_RS01815 or B855_RS05720

21. cytochrome oxidase bd (menaquinol-8: 2 protons), periplasmatic
   2 H+ [cytosol] + Menaquinol 8 [cytosol] + 0.5 O2 [cytosol] => H2O [cytosol] + 2 H+ [periplasm] + Menaquinone 8 [cytosol]

22. NADH dehydrogenase (menaquinone-8 & 2 protons), periplasmatic
   3 H+ [cytosol] + Menaquinone 8 [cytosol] + NADH [cytosol] => 2 H+ [periplasm] + Menaquinol 8 [cytosol] + NAD+ [cytosol]

23. bio1
   0.0030965 10-Formyltetrahydrofolate + 0.0030965 2-Demethylmenaquinone 8 + 0.0030965 5-Methyltetrahydrofolate + 0.0030965 acyl carrier protein + 0.025011 Peptidoglycan polymer (n subunits) + 0.0030965 Adenosylcobalamin + 0.42793 L-alanine + 0.0030965 S-Adenosyl-L-methionine + 0.2467 L-arginine + 0.20083 L-asparagine + 0.20083 L-aspartate + 40.1102 ATP + 0.0030965 calcium(2+) + 0.0030965 Chloride + 0.010648 cardiolipin (tetraoctadecanoyl, n-C18:0) + 0.010648 cardiolipin (14-methyl-hexadecanoyl, anteiso-C17) + 0.010648 cardiolipin (15-methyl-hexadecanoyl, iso-C17) + 0.0030965 CoA + 0.0030965 Co2+ + 0.025011 core oligosaccharide lipid A + 0.084104 CTP + 0.0030965 Cu2+ + 0.076147 L-cysteine + 0.019483 dATP + 0.012562 dCTP + 0.012562 dGTP + DNA replication + 0.02504 dTDP-L-rhamnose + 0.019483 dTTP + 0.0030965 FAD + 0.0030965 Fe2+ + 0.0030965 Fe3+ + 0.21909 L-glutamine + 0.21909 L-glutamate + 0.50987 Glycine + 0.0030965 Reduced glutathione + 0.13541 GTP + 35.5403 H2O + 0.079264 L-histidine + 0.2418 L-isoleucine + 0.0030965 potassium + 0.02504 KDO(2)-lipid IV(A) with laurate + 0.37539 L-leucine + 0.28544 L-lysine + 0.1278 L-methionine + 0.0030965 magnesium + 0.0030965 Mn2+ + 0.0030965 Menaquinone 8 + 0.0030965 NAD+ + 0.0030965 NADP+ + 0.010648 phosphatidylethanolamine (dioctadecanoyl, n-C18:0) + 0.010648 Phosphatidylethanolamine (14-methyl-hexadecanoyl, anteiso-C17) + 0.010648 Phosphatidylethanolamine (15-methyl-hexadecanoyl, iso-C17) + 0.010648 Phosphatidylglycerol (dioctadecanoyl, n-C18:0) + 0.010648 Phosphatidylglycerol (14-methyl-hexadecanoyl, anteiso-C17) + 0.010648 Phosphatidylglycerol (15-methyl-hexadecanoyl, iso-C17) + 0.15452 L-phenylalanine + 0.0030965 Protoheme + 0.18435 L-proline + Protein biosynthesis + 0.0030965 Putrescine + 0.0030965 Pyridoxal 5-phosphate + 0.0030965 Ubiquinone-8 + 0.0030965 Riboflavin + RNA transcription + 0.17946 L-serine + 0.0030965 Siroheme + 0.0030965 sulfate + 0.0030965 Spermidine + 0.0030965 5,6,7,8-Tetrahydrofolate + 0.0030965 Thiamine diphosphate + 0.21107 L-threonine + 0.047202 L-tryptophan + 0.12068 L-tyrosine + 0.025011 Undecaprenyl diphosphate + 0.090832 UTP + 0.35223 L-valine + 0.0030965 Zinc => 0.025011 Peptidoglycan polymer (n-1 subunits) + 40 ADP + 0.0030965 apoprotein + Produced biomass + 0.0030965 Cobinamide + 0.0030965 5,6-Dimethylbenzimidazole + 40 H+ + 39.9969 phosphate + 0.48461 Diphosphate  (cytosol)